EMBL GEMs Vibrio alginolyticus RM 24 2: NAD Metabolism
Organism: Vibrio alginolyticus RM 24 2
4 reactions and 3 genes.
The model file names no subsystems; reactions are grouped by the subsystem or pathway that their identifiers have in BiGG, VMH, KEGG or MetaCyc, so a group may be only a fragment of its pathway.

1. Nicotinate-mononucleotide adenylyltransferase (NADS2), EC 6.3.5.1
   ATP + Deamino-NAD+ + L-Glutamine + H2O -> AMP + L-Glutamate + H+ + NAD+ + Diphosphate  (cytosol)
   Genes: WP_053311069.1

2. Nicotinamide ribonucleotide phosphohydrolase (NMNHYD), EC 3.1.3.5
   H2O + NMN -> Phosphate + N Ribosylnicotinamide C11H15N2O5  (cytosol)
   Genes: WP_053311817.1 or WP_053312136.1

3. Nucleotide phosphatase (NP1), EC 2.4.2.1
   H+ + Nicotinate + Alpha-D-Ribose 1-phosphate -> Phosphate + Nicotinate D-ribonucleoside  (cytosol)

4. Nicotinate D-ribonucleotide synthase (ATP) (NICRNS), EC 2.7.1.173
   ATP + Nicotinate D-ribonucleoside -> ADP + H+ + Nicotinate D-ribonucleotide  (cytosol)
   Genes: WP_053311817.1 or WP_053312136.1